Organism: Bos taurus
Category: Metabolic
Propagated by homology from PW020836

Description
A triglyceride (TG, triacylglycerol, TAG, or triacylglyceride) is an ester derived from glycerol and three fatty acids. Triglycerides are the main constituents of body fat in humans and other animals, as well as vegetable fat. They are also present in the blood to enable the bidirectional transference of adipose fat and blood glucose from the liver, and are a major component of human skin oils. (Wikipedia) De novo biosynthesis of triglycerides is also known as the phosphatidic acid pathway, and it is mainly associated with the liver and adipose tissue. All membrane-localized enzymes are coloured dark green in the image. First, dihydroxyacetone phosphate (or glycerone phosphate) from glycolysis is used by the cytosolic enzyme glycerol-3-phosphate dehydrogenase [NAD(+)] to synthesize sn-glycerol 3-phosphate. Second, the mitochondrial outer membrane enzyme glycerol-3-phosphate acyltransferase esterifies an acyl-group to the sn-1 position of sn-glycerol 3-phosphate to form 1-acyl-sn-glycerol 3-phosphate (lysophosphatidic acid or LPA). The next three steps are localized to the endoplasmic reticulum membrane. The enzyme 1-acyl-sn-glycerol-3-phosphate acyltransferase converts LPA into phosphatidic acid (1,2-diacyl-sn-glycerol 3-phosphate) by esterifying an acyl-group to the sn-2 position of the glycerol backbone. Next, magnesium-dependent phosphatidate phosphatase catalyzes the conversion of phosphatidic acid into diacylglycerol. Last, the enzyme diacylglycerol O-acyltransferase synthesizes triacylglycerol from diacylglycerol and a fatty acyl-CoA.

Reactions among these elements
1. Dihydroxyacetone phosphate + NADH => Glycerol 3-phosphate + NAD; catalysed by Glycerol-3-phosphate dehydrogenase [NAD(+)], cytoplasmic (GPD1)
2. Docosanoyl-CoA + Glycerol 3-phosphate => Coenzyme A + LysoPA(22:0/0:0); catalysed by Glycerol-3-phosphate acyltransferase (GNPAT)
3. LysoPA(22:0/0:0) + α-Linolenoyl-CoA => Coenzyme A + PA(22:0/18:3(9Z,12Z,15Z)); catalysed by 1-Acyl-sn-glycerol-3-phosphate acyltransferase
4. PA(22:0/18:3(9Z,12Z,15Z)) + Water => DG(22:0/18:3(9Z,12Z,15Z)/0:0) + Phosphate; catalysed by Phosphatidate phosphatase
5. DG(22:0/18:3(9Z,12Z,15Z)/0:0) + Docosahexaenoyl-CoA => TG(22:0/18:3(9Z,12Z,15Z)/22:6(4Z,7Z,10Z,13Z,16Z,19Z)) + Coenzyme A; catalysed by Diacylglycerol O-acyltransferase

Proteins
Glycerol-3-phosphate dehydrogenase [NAD(+)], cytoplasmic (GPD1, Q5EA88); Glycerol-3-phosphate dehydrogenase [NAD(+)], cytoplasmic (GPD1, Q2HJE6); Glycerol-3-phosphate acyltransferase; 1-acyl-sn-glycerol-3-phosphate acyltransferase

Genes in the diagram
GPAM, AGPAT1, LPIN1, DGAT1

Metabolites
Coenzyme A; DG(22:0/18:3(9Z,12Z,15Z)/0:0); Dihydroxyacetone phosphate; Docosahexaenoyl-CoA; Docosanoyl-CoA; Glycerol 3-phosphate; Hydrogen Ion; LysoPA(22:0/0:0); NAD; NADH; PA(22:0/18:3(9Z,12Z,15Z)); Phosphate; TG(22:0/18:3(9Z,12Z,15Z)/22:6(4Z,7Z,10Z,13Z,16Z,19Z)); Water; α-Linolenoyl-CoA

Pathway: De Novo Triacylglycerol Biosynthesis TG(22:0/18:3(9Z,12Z,15Z)/22:6(4Z,7Z,10Z,13Z,16Z,19Z)) (PW155165)